One subsystem of AGORA 1.03 Sulfolobus solfataricus P2, a genome-scale metabolic model of Sulfolobus solfataricus P2: 5 reactions and 4 genes.

reaction | equation | compartment | EC | gene rule | PMID
Alanyl Aminopeptidase (Cys-Gly) | L-cysteinylglycine + H2O → L-cysteine + Glycine | cytosol | 3.4.11.1, 3.4.11.2, 3.4.11.23 | g.637.peg.2049 or g.637.peg.1532 or g.637.peg.1532 | -
5-Oxoproline Amidohydrolase (ATP-Hydrolysing) (Ir) | 5-oxoprolinate + ATP + 2 H2O → ADP + L-glutamate(1-) + H+ + phosphate | cytosol | - | g.637.peg.2891 | -
(5-Glutamyl)-peptide:amino-acid 5-glutamyltransferase | L-3-Cyanoalanine + L-glutamate(1-) + H+ ⇌ gamma-Glutamyl-beta-cyanoalanine + H2O | cytosol | - | g.637.peg.2287 | -
(5-Glutamyl)-peptide:amino-acid 5-glutamyltransferase | L-3-Cyanoalanine + L-glutamate(1-) + 2 H+ → gamma-Glutamyl-3-aminopropiononitrile + CO2 + H2O | cytosol | - | g.637.peg.2287 | -
Gamma-glutamyltransferase | L-cysteinylglycine + L-glutamate(1-) → Reduced glutathione + H2O | cytosol | - | g.637.peg.2287 | -

Genes: g.637.peg.2287, g.637.peg.2049, g.637.peg.1532, g.637.peg.2891

Subsystem: Glutathione metabolism